One subsystem of 487.517 (emmamglass/PATHGENN), a genome-scale metabolic model of Neisseria meningitidis: 4 reactions and 4 genes.
The model file names no subsystems; reactions are grouped by the subsystem or pathway that their identifiers have in BiGG, VMH, KEGG or MetaCyc, so a group may be only a fragment of its pathway.
Gene identifiers with a prefix, such as dex:HWD60_13890, appear to be sequence matches in KEGG and can belong to other species.

- 3-Hydroxypropanoyl-CoA <-> H2O + Acrylyl-CoA in the cytosol. 3-Hydroxypropionyl-CoA hydro-lyase (EC 4.2.1.116, 4.2.1.17), encoded by dex:HWD60_13890.
- Acrylyl-CoA + FADH2 -> Propionyl-CoA + FAD in the cytosol. Propanoyl-Coa:(Acceptor) 2,3-Oxidoreductase (EC 1.3.99.3), encoded by sphz:E3D81_05400.
- L-Aspartate + H+ -> beta-Alanine + CO2 in the cytosol. L-Aspartate 1-Carboxy-Lyase (Beta-Alanine-Forming) (EC 4.1.1.11, 4.1.1.15), encoded by nmw:NMAA_1015.
- beta-Alanine + Pantoate + ATP -> PAN + PPi + AMP + 2 H+ in the cytosol. Pantoate:Beta-Alanine Ligase (Amp-Forming) (EC 6.3.2.1), encoded by nma:NMA1089.

Subsystem: beta-Alanine metabolism